One subsystem of AGORA2 Streptococcus salivarius JIM8777, a genome-scale metabolic model of Streptococcus salivarius JIM8777, version 2.01: 8 reactions and 8 genes.

1. Erythrose 4-phosphate dehydrogenase, EC 1.2.1.72
   D-Erythrose 4-phosphate + H2O + NAD+ ⇌ 4-Phospho-D-erythronate + 2 H+ + NADH  (cytosol)
   Genes: 347253.5.1718.peg

2. Erythronate 4-phosphate (4per) dehydrogenase, EC 1.1.1.290
   4-Phospho-D-erythronate + NAD+ ⇌ H+ + NADH + 2-Oxo-3-hydroxy-4-phosphobutanoate  (cytosol)
   Genes: 347253.5.1458_4.peg

3. O-Phospho-4-hydroxy-L-threonine:2-oxoglutarate aminotransferase, EC 2.6.1.52
   L-glutamate + 2-Oxo-3-hydroxy-4-phosphobutanoate ⇌ 2-Oxoglutarate + O-Phospho-4-hydroxy-L-threonine  (cytosol)
   Genes: 347253.5.1460.peg

4. 4-Hydroxy-L-threonine synthase, EC 4.2.3.1
   H2O + O-Phospho-4-hydroxy-L-threonine → 4-Hydroxy-L-threonine + phosphate  (cytosol)
   Genes: g.26457.CDS.1701

5. Pyridoxine biosynthesis glutamine amidotransferase, EC 2.4.2.-
   Glyceraldehyde 3-phosphate + L-glutamine + D-ribulose 5-phosphate(2-) → L-glutamate + 3 H2O + H+ + phosphate + Pyridoxal 5-phosphate  (cytosol)
   Genes: 347253.5.peg.1324

6. Pyridoxamine Kinase, EC 2.7.1.35
   ATP + Pyridoxamine → ADP + H+ + Pyridoxamine 5-phosphate  (cytosol)
   Genes: g.26457.CDS.1878 or g.26457.CDS.699

7. Pyridoxal Kinase, EC 2.7.1.35
   ATP + Pyridoxal → ADP + H+ + Pyridoxal 5-phosphate  (cytosol)
   Genes: 347253.5.1172_11.peg

8. Pyridoxine Kinase, EC 2.7.1.35
   ATP + Pyridoxine → ADP + H+ + Pyridoxine 5-phosphate  (cytosol)
   Genes: g.26457.CDS.1878 or g.26457.CDS.699

Subsystem: Vitamin B6 metabolism